A KEGG organism pathway
Organism: Burkholderia glumae LMG 2196 = ATCC 33617 (Prokaryotes > Bacteria > Betaproteobacteria > Burkholderia)
Genes are placed on KEGG's reference pathway by orthology. The organism may not use every step.
Only part of this genome's gene assignments is listed here. (part 2 of 3)

[Reaction sequence 16]
6. LL-2,6-Diaminoheptanedioate <=> meso-2,6-Diaminoheptanedioate (R02735, EC 5.1.1.7). Catalysed by diaminopimelate epimerase: dapF (KS03_831).
7. meso-2,6-Diaminoheptanedioate <=> L-Lysine. meso-2,6-Diaminoheptanedioate <=> L-Lysine + CO2 (R00451, EC 4.1.1.20). Catalysed by diaminopimelate decarboxylase: lysA (KS03_1239).

[Reaction sequence 17 (genes listed for only part of it)]
1. Chorismate <=> 2-Amino-2-deoxyisochorismate. 2-Amino-2-deoxyisochorismate + L-Glutamate <=> Chorismate + L-Glutamine (R08956, EC 2.6.1.86). Catalysed by 2-amino-4-deoxychorismate synthase: KS03_4991.
2. 2-Amino-2-deoxyisochorismate <=> (5S,6S)-6-Amino-5-hydroxycyclohexa-1,3-diene-1-carboxylate. 2-Amino-2-deoxyisochorismate + H2O <=> (5S,6S)-6-Amino-5-hydroxycyclohexa-1,3-diene-1-carboxylate + Pyruvate (R11463, EC 3.3.2.15). Catalysed by trans-2,3-dihydro-3-hydroxyanthranilic acid synthase: KS03_4992.
3. (5S,6S)-6-Amino-5-hydroxycyclohexa-1,3-diene-1-carboxylate <=> (1R,6S)-6-Amino-5-oxocyclohex-2-ene-1-carboxylate (R09707, EC 5.3.3.17). Catalysed by trans-2,3-dihydro-3-hydroxyanthranilate isomerase: phzF (KS03_4990).
4. (1R,6S)-6-Amino-5-oxocyclohex-2-ene-1-carboxylate <=> (1R,5aS,6R)-4a-Hydroxy-1,4,4a,5,5a,6,9,10a-octahydrophenazine-1,6-dicarboxylate. 2 (1R,6S)-6-Amino-5-oxocyclohex-2-ene-1-carboxylate <=> (1R,5aS,6R)-4a-Hydroxy-1,4,4a,5,5a,6,9,10a-octahydrophenazine-1,6-dicarboxylate + H2O (R11568). Catalysed by phenazine biosynthesis protein: phzB2 (KS03_4993).
5. (1R,5aS,6R)-4a-Hydroxy-1,4,4a,5,5a,6,9,10a-octahydrophenazine-1,6-dicarboxylate <=> (1R,6R)-1,4,5,5a,6,9-Hexahydrophenazine-1,6-dicarboxylate. (1R,5aS,6R)-4a-Hydroxy-1,4,4a,5,5a,6,9,10a-octahydrophenazine-1,6-dicarboxylate <=> (1R,6R)-1,4,5,5a,6,9-Hexahydrophenazine-1,6-dicarboxylate + H2O (R11569). Catalysed by phenazine biosynthesis protein: phzB2.
6. (1R,6R)-1,4,5,5a,6,9-Hexahydrophenazine-1,6-dicarboxylate => (1R,10aS)-1,4,10,10a-Tetrahydrophenazine-1-carboxylate. (1R,6R)-1,4,5,5a,6,9-Hexahydrophenazine-1,6-dicarboxylate + Oxygen <=> (1R,10aS)-1,4,10,10a-Tetrahydrophenazine-1-carboxylate + Hydrogen peroxide + CO2 (R11570). Non-enzymatic.
7. (1R,10aS)-1,4,10,10a-Tetrahydrophenazine-1-carboxylate <=> (10aS)-10,10a-Dihydrophenazine-1-carboxylate. (1R,10aS)-1,4,10,10a-Tetrahydrophenazine-1-carboxylate + Oxygen <=> (10aS)-10,10a-Dihydrophenazine-1-carboxylate + Hydrogen peroxide (R11491, EC 1.10.3.16). Catalysed by dihydrophenazinedicarboxylate synthase: phzG (KS03_4989).
8. (10aS)-10,10a-Dihydrophenazine-1-carboxylate <=> 5,10-Dihydrophenazine-1-carboxylate (R11576). Non-enzymatic.
9. 5,10-Dihydrophenazine-1-carboxylate => Phenazine-1-carboxylate. 5,10-Dihydrophenazine-1-carboxylate + Oxygen <=> Phenazine-1-carboxylate + Hydrogen peroxide (R11577). Non-enzymatic.
10. Phenazine-1-carboxylate <=> 5-Methylphenazine-1-carboxylate. Reaction R11533.
11. 5-Methylphenazine-1-carboxylate <=> Pyocyanine. Reaction R11346.

[Reaction sequence 18 (genes listed for only part of it)]
1. D-Glucose 1-phosphate <=> ADP-glucose. Reaction R00948.
2. ADP-glucose <=> Amylose. ADP-glucose + Amylose <=> ADP + Amylose (R02421, EC 2.4.1.21). Catalysed by starch synthase: glgA (KS03_2553).
3. Amylose <=> Starch (R02110, EC 2.4.1.18). Catalysed by 1,4-alpha-glucan branching enzyme: glgB (KS03_4381).
4. Starch <=> Maltodextrin. Starch + n H2O <=> (n+1) Maltodextrin (R11261, EC 3.2.1.68). Catalysed by isoamylase: glgX (KS03_4380), glgX (KS03_5201).
5. Maltodextrin <=> 1-alpha-D-[(1->4)-alpha-D-Glucosyl](n-1)-alpha-D-glucopyranoside (R01824, EC 5.4.99.15). Catalysed by (1->4)-alpha-D-glucan 1-alpha-D-glucosylmutase: treY (KS03_4377).
6. 1-alpha-D-[(1->4)-alpha-D-Glucosyl](n-1)-alpha-D-glucopyranoside <=> alpha,alpha-Trehalose. 1-alpha-D-[(1->4)-alpha-D-Glucosyl](n-1)-alpha-D-glucopyranoside + H2O <=> alpha,alpha-Trehalose + Maltodextrin (R11256, EC 3.2.1.141). Catalysed by maltooligosyltrehalose trehalohydrolase: treZ (KS03_4379).

[Reaction sequence 19 (genes listed for only part of it)]
1. Ammonia <=> L-Glutamine. ATP + L-Glutamate + Ammonia <=> ADP + Orthophosphate + L-Glutamine (R00253, EC 6.3.1.2). Catalysed by glutamine synthetase: glnA (KS03_3269), KS03_3281.
2. L-Glutamine <=> Carbamoyl phosphate. 2 ATP + L-Glutamine + HCO3- + H2O <=> 2 ADP + Orthophosphate + L-Glutamate + Carbamoyl phosphate (R00575, EC 6.3.5.5). Catalysed by carbamoyl-phosphate synthase large subunit: carB (KS03_2072); carbamoyl-phosphate synthase small subunit: carA (KS03_2070).
3. Carbamoyl phosphate <=> L-Citrulline. Carbamoyl phosphate + L-Ornithine <=> Orthophosphate + L-Citrulline (R01398, EC 2.1.3.3). Catalysed by ornithine carbamoyltransferase: argF (KS03_369).
4. L-Citrulline <=> N-(L-Arginino)succinate. ATP + L-Citrulline + L-Aspartate <=> AMP + Diphosphate + N-(L-Arginino)succinate (R01954, EC 6.3.4.5). Catalysed by argininosuccinate synthase: argG (KS03_745).
5. N-(L-Arginino)succinate <=> L-Arginine. N-(L-Arginino)succinate <=> Fumarate + L-Arginine (R01086, EC 4.3.2.1). Catalysed by argininosuccinate lyase: argH (KS03_246).
6. L-Arginine <=> CO2 + Ammonia. Reaction R13308.

[Reaction sequence 20 (genes listed for only part of it)]
1. Dimethylallyl diphosphate + Isopentenyl diphosphate <=> Geranyl diphosphate. Dimethylallyl diphosphate + Isopentenyl diphosphate <=> Diphosphate + Geranyl diphosphate (R01658, EC 2.5.1.1). Catalysed by farnesyl diphosphate synthase: KS03_4345.
2. Geranyl diphosphate + Isopentenyl diphosphate <=> trans,trans-Farnesyl diphosphate. Geranyl diphosphate + Isopentenyl diphosphate <=> Diphosphate + trans,trans-Farnesyl diphosphate (R02003, EC 2.5.1.10). Catalysed by farnesyl diphosphate synthase: KS03_4345.
3. trans,trans-Farnesyl diphosphate + Isopentenyl diphosphate <=> Geranylgeranyl diphosphate. Reaction R02061.

[Further reactions]
- trans,trans-Farnesyl diphosphate <=> Presqualene diphosphate. 2 trans,trans-Farnesyl diphosphate <=> Diphosphate + Presqualene diphosphate (R00702, EC 2.5.1.21). Catalysed by farnesyl-diphosphate farnesyltransferase: KS03_3775.
- Presqualene diphosphate <=> Squalene. Presqualene diphosphate + NADPH + H+ <=> Diphosphate + Squalene + NADP+ (R02872, EC 2.5.1.21). Catalysed by farnesyl-diphosphate farnesyltransferase: KS03_3775.
- Geranylgeranyl diphosphate <=> Prephytoene diphosphate. 2 Geranylgeranyl diphosphate <=> Diphosphate + Prephytoene diphosphate (R02065, EC 2.5.1.32). Catalysed by 15-cis-phytoene synthase: hpnD (KS03_2299).
- Prephytoene diphosphate <=> 15-cis-Phytoene. Prephytoene diphosphate <=> Diphosphate + 15-cis-Phytoene (R04218, EC 2.5.1.32). Catalysed by 15-cis-phytoene synthase: hpnD.
- Acetyl-CoA <=> Acetoacetyl-CoA. 2 Acetyl-CoA <=> CoA + Acetoacetyl-CoA (R00238, EC 2.3.1.9). Catalysed by acetyl-CoA C-acetyltransferase: KS03_2339, KS03_2440, KS03_2489, KS03_698.
- trans-Anhydromevalonate 5-phosphate <=> Isopentenyl phosphate. trans-Anhydromevalonate 5-phosphate <=> Isopentenyl phosphate + CO2 (R12895, EC 4.1.1.126). Catalysed by flavin prenyltransferase: KS03_1343.
- 2-Phosphoglycolate <=> Glycolate. 2-Phosphoglycolate + H2O <=> Glycolate + Orthophosphate (R01334, EC 3.1.3.18). Catalysed by phosphoglycolate phosphatase: gph (KS03_1366), KS03_1876, KS03_4832.
- Glycolate + Oxygen <=> Glyoxylate + Hydrogen peroxide (R00475, EC 1.1.3.15). Catalysed by glycolate dehydrogenase FAD-linked subunit: KS03_1548; glycolate dehydrogenase FAD-binding subunit: KS03_1547; glycolate dehydrogenase iron-sulfur subunit: KS03_1546.
- Hydrogen peroxide <=> Oxygen. 2 Hydrogen peroxide <=> Oxygen + 2 H2O (R00009, EC 1.11.1.6). Catalysed by catalase: KS03_3096, KS03_3963, KS03_926.
- Glyoxylate + L-Glutamate <=> 2-Oxoglutarate + Glycine. Glycine + 2-Oxoglutarate <=> Glyoxylate + L-Glutamate (R00372, EC 2.6.1.-). Catalysed by 2-aminoadipate transaminase: KS03_4057.
- Glycine <=> L-Serine. 5,10-Methylenetetrahydrofolate + Glycine + H2O <=> Tetrahydrofolate + L-Serine (R00945, EC 2.1.2.1). Catalysed by glycine hydroxymethyltransferase: KS03_1607, KS03_5596.
- Hydroxypyruvate <=> D-Glycerate. D-Glycerate + NAD+ <=> Hydroxypyruvate + NADH + H+ (R01388, EC 1.1.1.81). Catalysed by glyoxylate/hydroxypyruvate/2-ketogluconate reductase: KS03_1867, ghrB (KS03_2521); glyoxylate/hydroxypyruvate reductase: KS03_4888, KS03_718.
- Hydroxypyruvate <=> D-Glycerate. D-Glycerate + NADP+ <=> Hydroxypyruvate + NADPH + H+ (R01392, EC 1.1.1.79, 1.1.1.81). Catalysed by glyoxylate/hydroxypyruvate/2-ketogluconate reductase: KS03_1867, ghrB; glyoxylate/hydroxypyruvate reductase: KS03_4888, KS03_718.
- Glycine <=> Ammonia. Glycine + Tetrahydrofolate + NAD+ <=> 5,10-Methylenetetrahydrofolate + Ammonia + CO2 + NADH + H+ (R01221, EC 1.4.1.27). Catalysed by glycine cleavage system P protein (glycine dehydrogenase): gcvP (KS03_1010); dihydrolipoyl dehydrogenase: lpdA (KS03_2847), lpdA (KS03_3247), lpdA (KS03_3384); glycine cleavage system T protein (aminomethyltransferase): gcvT (KS03_1012); glycine cleavage system H protein: gcvH (KS03_1011).
- Demethylmenaquinol <=> Menaquinol. Demethylmenaquinol + S-Adenosyl-L-methionine <=> Menaquinol + S-Adenosyl-L-homocysteine (R09736, EC 2.1.1.163). Catalysed by demethylmenaquinone methyltransferase / 2-methoxy-6-polyprenyl-1,4-benzoquinol methylase: KS03_537.
- 3,4-Dihydroxy-L-phenylalanine <=> 4,5-seco-Dopa. 3,4-Dihydroxy-L-phenylalanine + Oxygen <=> 4,5-seco-Dopa (R08836, EC 1.13.11.-). Catalysed by 4,5-DOPA dioxygenase extradiol: KS03_1342.
- D-Mannose 6-phosphate <=> D-Mannose 1-phosphate (R01818, EC 5.4.2.8). Catalysed by phosphomannomutase / phosphoglucomutase: KS03_1679.
- L-Galactose <=> L-Galactono-1,4-lactone. L-Galactose + NAD+ <=> L-Galactono-1,4-lactone + NADH + H+ (R07675, EC 1.1.1.122). Catalysed by D-threo-aldose 1-dehydrogenase: pld1 (KS03_4084).
- Uroporphyrinogen III <=> Precorrin 2. 2 S-Adenosyl-L-methionine + Uroporphyrinogen III <=> 2 S-Adenosyl-L-homocysteine + Precorrin 2 (R03194, EC 2.1.1.107). Catalysed by uroporphyrin-III C-methyltransferase: cobA (KS03_285), cobA (KS03_4919); uroporphyrinogen III methyltransferase / synthase: KS03_242.
- Anthraniloyl-CoA <=> 2-Methylquinolin-4-ol. Anthraniloyl-CoA + 2 Malonyl-CoA <=> 2-Methylquinolin-4-ol + 3 CO2 + 3 CoA (R12049, EC 2.3.1.-). Catalysed by acyl carrier protein: KS03_1080, KS03_2753, KS03_5119.
- Indoleglycerol phosphate <=> Indole. Indoleglycerol phosphate <=> Indole + D-Glyceraldehyde 3-phosphate (R02340, EC 4.2.1.20). Catalysed by tryptophan synthase alpha chain: trpA; tryptophan synthase beta chain: trpB.
- L-Methionine <=> S-Adenosyl-L-methionine. Orthophosphate + Diphosphate + S-Adenosyl-L-methionine <=> ATP + L-Methionine + H2O (R00177, EC 2.5.1.6). Catalysed by S-adenosylmethionine synthetase: metK (KS03_829).
- L-4-Hydroxyphenylglycine + L-Arginine + L-Serine <=> Nocardicin G. 5 ATP + 3 L-4-Hydroxyphenylglycine + L-Arginine + L-Serine + H2O <=> 5 AMP + 5 Diphosphate + Nocardicin G + L-4-Hydroxyphenylglycyl-L-arginine (R10880). Catalysed by MbtH protein: KS03_4922, KS03_4947.
- Phosphoenolpyruvate <=> 3-Phosphonopyruvate (R00661, EC 5.4.2.9). Catalysed by phosphoenolpyruvate phosphomutase: aepX (KS03_4595).
- 3-Phosphonopyruvate <=> Phosphonoacetaldehyde. 3-Phosphonopyruvate <=> Phosphonoacetaldehyde + CO2 (R04053, EC 4.1.1.82). Catalysed by phosphonopyruvate decarboxylase: aepY (KS03_4594).
- L-Serine <=> O-Acetyl-L-serine. L-Serine + Acetyl-CoA <=> O-Acetyl-L-serine + CoA (R00586, EC 2.3.1.30). Catalysed by serine O-acetyltransferase: cysE (KS03_3186), KS03_3581.
- Prephenate <=> L-Arogenate. Oxaloacetate + L-Arogenate <=> L-Aspartate + Prephenate (R01731, EC 2.6.1.57). Catalysed by aromatic-amino-acid transaminase: KS03_3326, KS03_4673.
- L-Arogenate <=> L-Phenylalanine. L-Arogenate <=> L-Phenylalanine + H2O + CO2 (R00691, EC 4.2.1.51, 4.2.1.91). Catalysed by cyclohexadienyl dehydratase: KS03_991; chorismate mutase / prephenate dehydratase: pheA, KS03_3925.
- 3-Dehydroshikimate <=> 3,4-Dihydroxybenzoate. 3-Dehydroshikimate <=> 3,4-Dihydroxybenzoate + H2O (R01627, EC 4.2.1.118). Catalysed by 3-dehydroshikimate dehydratase: KS03_5535.
- L-Glutamate + L-Cysteine => gamma-L-Glutamyl-L-cysteine. ATP + L-Glutamate + L-Cysteine <=> ADP + Orthophosphate + gamma-L-Glutamyl-L-cysteine (R00894, EC 6.3.2.2). Catalysed by glutamate---cysteine ligase: gshA (KS03_3956), gshA (KS03_644), gshA (KS03_881).
- L-Histidine => Hercynine. L-Histidine + 3 S-Adenosyl-L-methionine + H+ <=> Hercynine + 3 S-Adenosyl-L-homocysteine (R01169, EC 2.1.1.44). Catalysed by L-histidine Nalpha-methyltransferase: egtD (KS03_4158).
- trans,trans-Farnesyl diphosphate <=> di-trans,poly-cis-Undecaprenyl diphosphate. trans,trans-Farnesyl diphosphate + 8 Isopentenyl diphosphate <=> di-trans,poly-cis-Undecaprenyl diphosphate + 8 Diphosphate (R06447, EC 2.5.1.31). Catalysed by undecaprenyl diphosphate synthase: uppS (KS03_2239).
- trans,trans-Farnesyl diphosphate <=> all-trans-Octaprenyl diphosphate. trans,trans-Farnesyl diphosphate + 5 Isopentenyl diphosphate <=> all-trans-Octaprenyl diphosphate + 5 Diphosphate (R09248, EC 2.5.1.90). Catalysed by octaprenyl-diphosphate synthase: KS03_1414.
- S-Farnesyl protein <=> Protein C-terminal S-farnesyl-L-cysteine. S-Farnesyl protein + H2O <=> Protein C-terminal S-farnesyl-L-cysteine + Peptide (R09845, EC 3.4.24.84). Catalysed by STE24 endopeptidase: KS03_1844.
- Acyl-carrier protein + Malonyl-CoA <=> Malonyl-[acyl-carrier protein]. Malonyl-CoA + Acyl-carrier protein <=> CoA + Malonyl-[acyl-carrier protein] (R01626, EC 2.3.1.39). Catalysed by [acyl-carrier-protein] S-malonyltransferase: fabD (KS03_1885), KS03_2056.
- Acetyl-CoA <=> Malonyl-CoA. ATP + Acetyl-CoA + HCO3- <=> ADP + Orthophosphate + Malonyl-CoA (R00742, EC 6.4.1.2). Catalysed by acetyl-CoA carboxylase, biotin carboxylase subunit: accC (KS03_1436), KS03_4630; acetyl-CoA carboxylase carboxyl transferase subunit alpha: accA (KS03_3179); acetyl-CoA carboxylase carboxyl transferase subunit beta: accD (KS03_5071); acetyl-CoA carboxylase biotin carboxyl carrier protein: accB (KS03_1437), KS03_4631.
- Acetaldehyde <=> Acetate. Acetaldehyde + NAD+ + H2O <=> Acetate + NADH + H+ (R00710, EC 1.2.1.3). Catalysed by aldehyde dehydrogenase (NAD+): KS03_238.
- Acetate <=> Acetyl-CoA. ATP + Acetate + CoA <=> AMP + Diphosphate + Acetyl-CoA (R00235, EC 6.2.1.1). Catalysed by acetyl-CoA synthetase: KS03_2153, acs (KS03_3307), KS03_5290.
- cis-beta-D-Glucosyl-2-hydroxycinnamate <=> cis-2-Hydroxycinnamate. cis-beta-D-Glucosyl-2-hydroxycinnamate + H2O <=> cis-2-Hydroxycinnamate + D-Glucose (R04998, EC 3.2.1.21). Catalysed by beta-glucosidase: KS03_4006.
- Acetaldehyde <=> Acetate. Acetaldehyde + NADP+ + H2O <=> Acetate + NADPH + H+ (R00711, EC 1.2.1.-). Catalysed by aldehyde dehydrogenase: acoD (KS03_1004).
- Malonyl-CoA <=> Dodecanoyl-[acyl-carrier protein]. Malonyl-CoA + Acetyl-CoA <=> Dodecanoyl-[acyl-carrier protein] (R11671). Catalysed by 3-oxoacyl-[acyl-carrier protein] reductase: fabG (KS03_1886), KS03_239, KS03_2450, KS03_3549; [acyl-carrier-protein] S-malonyltransferase: fabD, KS03_2056.
- 4-Hydroxybenzoyl-CoA <=> 4-Hydroxybenzoate. 4-Hydroxybenzoyl-CoA + H2O <=> 4-Hydroxybenzoate + CoA (R01301, EC 3.1.2.23). Catalysed by 4-hydroxybenzoyl-CoA thioesterase: KS03_4780.
- Pyruvate <=> Phosphoenolpyruvate. ATP + Pyruvate + H2O <=> AMP + Phosphoenolpyruvate + Orthophosphate (R00199, EC 2.7.9.2). Catalysed by pyruvate, water dikinase: ppsA (KS03_2252).
- Pyruvate <=> Phosphoenolpyruvate. ATP + Pyruvate <=> ADP + Phosphoenolpyruvate (R00200, EC 2.7.1.40). Catalysed by pyruvate kinase: pyk (KS03_428).
- Pyruvate <=> Acetyl-CoA. Pyruvate + CoA + NAD+ <=> Acetyl-CoA + CO2 + NADH + H+ (R00209, EC 1.2.1.104). Catalysed by pyruvate dehydrogenase E1 component: aceE (KS03_1989), aceE (KS03_3249); dihydrolipoyl dehydrogenase: lpdA; pyruvate dehydrogenase E2 component (dihydrolipoyllysine-residue acetyltransferase): aceF (KS03_3248).
- Oxaloacetate <=> Phosphoenolpyruvate. GTP + Oxaloacetate <=> GDP + Phosphoenolpyruvate + CO2 (R00431, EC 4.1.1.32). Catalysed by phosphoenolpyruvate carboxykinase (GTP): KS03_2047.
- Oxaloacetate <=> Phosphoenolpyruvate. ITP + Oxaloacetate <=> IDP + Phosphoenolpyruvate + CO2 (R00726, EC 4.1.1.32). Catalysed by phosphoenolpyruvate carboxykinase (GTP): KS03_2047.
- 4-Coumarate <=> 4-Hydroxystyrene. 4-Coumarate <=> 4-Hydroxystyrene + CO2 (R02952, EC 4.1.1.102). Catalysed by flavin prenyltransferase: KS03_1343.
- Sinapyl alcohol <=> Syringyl lignin (R03919, EC 1.11.1.21). Catalysed by catalase-peroxidase: katG (KS03_3788).
- (S)-4-Hydroxymandelate <=> 4-Hydroxyphenylglyoxylate. (S)-4-Hydroxymandelate + Oxygen <=> 4-Hydroxyphenylglyoxylate + Hydrogen peroxide (R06633, EC 1.1.3.46). Catalysed by 4-hydroxymandelate oxidase: KS03_3471.
- 4-Hydroxyphenylglyoxylate <=> L-4-Hydroxyphenylglycine. 4-Hydroxyphenylglyoxylate + L-Tyrosine <=> L-4-Hydroxyphenylglycine + 3-(4-Hydroxyphenyl)pyruvate (R06626, EC 2.6.1.103). Catalysed by (S)-3,5-dihydroxyphenylglycine transaminase: KS03_3097.
- L-Tyrosine <=> 3-(4-Hydroxyphenyl)pyruvate. L-Tyrosine + 2-Oxoglutarate <=> 3-(4-Hydroxyphenyl)pyruvate + L-Glutamate (R00734, EC 2.6.1.57, 2.6.1.9). Catalysed by histidinol-phosphate aminotransferase: hisC; aromatic-amino-acid transaminase: KS03_3326, KS03_4673.
- Coniferyl alcohol <=> Guaiacyl lignin (R02596, EC 1.11.1.21). Catalysed by catalase-peroxidase: katG.
- 4-Coumaryl alcohol <=> p-Hydroxyphenyl lignin (R04007, EC 1.11.1.21). Catalysed by catalase-peroxidase: katG.
- Dimethylallyl diphosphate <=> tRNA containing 6-isopentenyladenosine. Dimethylallyl diphosphate + tRNA adenine <=> Diphosphate + tRNA containing 6-isopentenyladenosine (R01122, EC 2.5.1.75). Catalysed by tRNA dimethylallyltransferase: miaA (KS03_1573).
- Dimethylallyl diphosphate <=> 1-Hydroxy-2-methyl-2-butenyl 4-diphosphate. Dimethylallyl diphosphate + 2 Oxidized ferredoxin + H2O <=> 1-Hydroxy-2-methyl-2-butenyl 4-diphosphate + 2 Reduced ferredoxin + 2 H+ (R08210, EC 1.17.7.4). Catalysed by 4-hydroxy-3-methylbut-2-en-1-yl diphosphate reductase: ispH.
- Menaquinone <=> Menaquinol. Menaquinone + H+ + NADH <=> Menaquinol + NAD+ (R02964, EC 1.6.5.2). Catalysed by NAD(P)H dehydrogenase (quinone): KS03_5476; NAD(P)H dehydrogenase (quinone): wrbA (KS03_3000).
- (1R,6R)-1,4,5,5a,6,9-Hexahydrophenazine-1,6-dicarboxylate <=> (1R,10aS)-1,4,10,10a-Tetrahydrophenazine-1,6-dicarboxylate. (1R,6R)-1,4,5,5a,6,9-Hexahydrophenazine-1,6-dicarboxylate + Oxygen <=> (1R,10aS)-1,4,10,10a-Tetrahydrophenazine-1,6-dicarboxylate + Hydrogen peroxide (R11489, EC 1.10.3.16). Catalysed by dihydrophenazinedicarboxylate synthase: phzG.
- (1R,10aS)-1,4,10,10a-Tetrahydrophenazine-1,6-dicarboxylate <=> (5aS)-5,5a-Dihydrophenazine-1,6-dicarboxylate. (1R,10aS)-1,4,10,10a-Tetrahydrophenazine-1,6-dicarboxylate + Oxygen <=> (5aS)-5,5a-Dihydrophenazine-1,6-dicarboxylate + Hydrogen peroxide (R11490, EC 1.10.3.16). Catalysed by dihydrophenazinedicarboxylate synthase: phzG.
- Phylloquinol <=> Phylloquinone. Phylloquinone + NADH + H+ <=> Phylloquinol + NAD+ (R03816, EC 1.6.5.2). Catalysed by NAD(P)H dehydrogenase (quinone): KS03_5476; NAD(P)H dehydrogenase (quinone): wrbA.
- L-Valine <=> 3-Methyl-2-oxobutanoic acid. L-Valine + Pyruvate <=> 3-Methyl-2-oxobutanoic acid + L-Alanine (R01215, EC 2.6.1.66). Catalysed by alanine-synthesizing transaminase: KS03_2382.
- 2-Oxoglutarate <=> Succinyl-CoA. 2-Oxoglutarate + CoA + NAD+ <=> Succinyl-CoA + CO2 + NADH + H+ (R08549, EC 1.2.1.105). Catalysed by 2-oxoglutarate dehydrogenase E1 component: sucA (KS03_2849), sucA (KS03_3809); dihydrolipoyl dehydrogenase: lpdA; 2-oxoglutarate dehydrogenase E2 component (dihydrolipoamide succinyltransferase): sucB (KS03_2848).
- L-Glutamate <=> 2-Oxoglutarate. 2 L-Glutamate + NADP+ <=> L-Glutamine + 2-Oxoglutarate + NADPH + H+ (R00114, EC 1.4.1.13). Catalysed by glutamate synthase (NADPH) large chain: KS03_1257; glutamate synthase (NADPH) small chain: gltD (KS03_1258).
- L-Glutamate <=> L-Glutamyl 5-phosphate. ATP + L-Glutamate <=> ADP + L-Glutamyl 5-phosphate (R00239, EC 2.7.2.11). Catalysed by glutamate 5-kinase: proB (KS03_1418).
- L-Glutamate <=> N-Acetyl-L-glutamate. Acetyl-CoA + L-Glutamate <=> CoA + N-Acetyl-L-glutamate (R00259, EC 2.3.1.1). Catalysed by glutamate N-acetyltransferase / amino-acid N-acetyltransferase: argJ (KS03_1403); amino-acid N-acetyltransferase: argA (KS03_3276).
- N-Acetyl-L-glutamate <=> N-Acetyl-L-glutamate 5-phosphate. ATP + N-Acetyl-L-glutamate <=> ADP + N-Acetyl-L-glutamate 5-phosphate (R02649, EC 2.7.2.8). Catalysed by acetylglutamate kinase: argB (KS03_841).
- Uroporphyrinogen I <=> Coproporphyrinogen I. Uroporphyrinogen I <=> Coproporphyrinogen I + 4 CO2 (R04972, EC 4.1.1.37). Catalysed by uroporphyrinogen decarboxylase: hemE.
- Protoporphyrin <=> Magnesium protoporphyrin. ATP + Protoporphyrin + Magnesium cation + H2O <=> ADP + Orthophosphate + Magnesium protoporphyrin + 2 H+ (R03877, EC 6.6.1.1). Catalysed by magnesium chelatase subunit I: KS03_2704.
- Heme <=> Heme O. Heme + H2O + trans,trans-Farnesyl diphosphate <=> Heme O + Diphosphate (R07411, EC 2.5.1.141). Catalysed by heme o synthase: cyoE (KS03_618).
- Heme O <=> Heme A. Heme O + H2O + 2 Acceptor <=> Heme A + 2 Reduced acceptor (R07412, EC 1.17.99.9). Catalysed by heme a synthase: KS03_619.
- Heme <=> Biliverdin-IX-delta. Heme + 3 Reduced acceptor + 3 Oxygen <=> Biliverdin-IX-delta + CO + Fe2+ + 3 Acceptor + 3 H2O (R11816, EC 1.14.99.58). Catalysed by heme oxygenase (biliverdin-IX-beta and delta-forming): KS03_1121.
- 3-Phospho-D-glycerate <=> 3-Phospho-D-glyceroyl phosphate. ATP + 3-Phospho-D-glycerate <=> ADP + 3-Phospho-D-glyceroyl phosphate (R01512, EC 2.7.2.3). Catalysed by phosphoglycerate kinase: KS03_429.
- 3-Phospho-D-glycerate <=> 3-Phosphonooxypyruvate. 3-Phospho-D-glycerate + NAD+ <=> 3-Phosphonooxypyruvate + NADH + H+ (R01513, EC 1.1.1.95). Catalysed by D-3-phosphoglycerate dehydrogenase / 2-oxoglutarate reductase: KS03_877.
- L-Serine <=> Pyruvate. L-Serine <=> Pyruvate + Ammonia (R00220, EC 4.3.1.17, 4.3.1.19). Catalysed by L-serine dehydratase: KS03_1008, KS03_5418; threonine dehydratase: psdht (KS03_2289), ilvA (KS03_4432), ilvA (KS03_541).
- L-Serine <=> O-Phospho-L-serine. O-Phospho-L-serine + H2O <=> L-Serine + Orthophosphate (R00582, EC 3.1.3.3). Catalysed by phosphoserine phosphatase: serB (KS03_2492).
- O-Phospho-L-serine <=> 3-Phosphonooxypyruvate. O-Phospho-L-serine + 2-Oxoglutarate <=> 3-Phosphonooxypyruvate + L-Glutamate (R04173, EC 2.6.1.52). Catalysed by phosphoserine aminotransferase: serC (KS03_1808).
- L-Cystathionine <=> L-Homocysteine. L-Cystathionine + H2O <=> L-Homocysteine + Ammonia + Pyruvate (R01286, EC 4.4.1.13). Catalysed by cysteine-S-conjugate beta-lyase: metC (KS03_2491), metC (KS03_3954).
- L-Homocysteine <=> L-Methionine. 5-Methyltetrahydrofolate + L-Homocysteine <=> Tetrahydrofolate + L-Methionine (R00946, EC 2.1.1.13). Catalysed by 5-methyltetrahydrofolate--homocysteine methyltransferase: KS03_687, metH (KS03_688).
- 2-(2'-Methylthio)ethylmalic acid <=> 3-(2'-Methylthio)ethylmalic acid (R08620, EC 4.2.1.170). Catalysed by 3-isopropylmalate/(R)-2-methylmalate dehydratase large subunit: leuC.
- 2-Oxo-5-methylthiopentanoic acid <=> Homomethionine. 2-Oxo-5-methylthiopentanoic acid + L-Amino acid <=> Homomethionine + 2-Oxo acid (R08622, EC 2.6.1.-). Catalysed by branched-chain amino acid aminotransferase: ilvE, KS03_5340.
- L-Homocysteine <=> L-Methionine. 5-Methyltetrahydropteroyltri-L-glutamate + L-Homocysteine <=> Tetrahydropteroyltri-L-glutamate + L-Methionine (R04405, EC 2.1.1.14). Catalysed by 5-methyltetrahydropteroyltriglutamate--homocysteine methyltransferase: KS03_1776, metE (KS03_5423).
- D-Glycerate <=> 2-Phospho-D-glycerate. D-Glycerate + ATP <=> 2-Phospho-D-glycerate + ADP (R08572, EC 2.7.1.165). Catalysed by glycerate 2-kinase: KS03_2312.
- 2-Phospho-D-glycerate <=> Phosphoenolpyruvate. 2-Phospho-D-glycerate <=> Phosphoenolpyruvate + H2O (R00658, EC 4.2.1.11). Catalysed by enolase 1/2/3: eno (KS03_3219).
- 2-Phospho-D-glycerate <=> 3-Phospho-D-glycerate (R01518, EC 5.4.2.11). Catalysed by 2,3-bisphosphoglycerate-dependent phosphoglycerate mutase: gpmA (KS03_637); 2,3-bisphosphoglycerate-dependent phosphoglycerate mutase: KS03_1504.
- Ammonia <=> L-Glutamine. L-Glutamine + H2O <=> L-Glutamate + Ammonia (R00256, EC 3.5.1.2, 6.3.5.5). Catalysed by glutaminase: glsA (KS03_4118); carbamoyl-phosphate synthase large subunit: carB; carbamoyl-phosphate synthase small subunit: carA.
- L-Proline <=> (S)-1-Pyrroline-5-carboxylate. L-Proline + NAD+ <=> (S)-1-Pyrroline-5-carboxylate + NADH + H+ (R01248, EC 1.5.1.2). Catalysed by pyrroline-5-carboxylate reductase: proC (KS03_1544).
- L-Proline <=> (S)-1-Pyrroline-5-carboxylate. L-Proline + NADP+ <=> (S)-1-Pyrroline-5-carboxylate + NADPH + H+ (R01251, EC 1.5.1.2). Catalysed by pyrroline-5-carboxylate reductase: proC.
- L-Proline <=> (S)-1-Pyrroline-5-carboxylate. L-Proline + Quinone <=> (S)-1-Pyrroline-5-carboxylate + Hydroquinone (R01253, EC 1.5.5.2). Catalysed by RHH-type transcriptional regulator, proline utilization regulon repressor / proline dehydrogenase / delta 1-pyrroline-5-carboxylate dehydrogenase: KS03_994.
- ATP + Glycerol <=> ADP + sn-Glycerol 3-phosphate (R00847, EC 2.7.1.30). Catalysed by glycerol kinase: glpK (KS03_496).
- Links 1-Acylglycerol and Glycerol. 1-Acylglycerol + H2O <=> Glycerol + Fatty acid (R01351, EC 3.1.1.23). Catalysed by acylglycerol lipase: KS03_1824.
- Links D-Glyceraldehyde and D-Glycerate. D-Glyceraldehyde + NAD+ + H2O <=> D-Glycerate + NADH + H+ (R01752, EC 1.2.1.3). Catalysed by aldehyde dehydrogenase (NAD+): KS03_238.
- Links Triacylglycerol and 1,2-Diacyl-sn-glycerol. Triacylglycerol + H2O <=> 1,2-Diacyl-sn-glycerol + Fatty acid (R02250, EC 3.1.1.3). Catalysed by triacylglycerol lipase: lipA (KS03_5136).
- CDP-diacylglycerol <=> Phosphatidylserine. CDP-diacylglycerol + L-Serine <=> CMP + Phosphatidylserine (R01800, EC 2.7.8.8). Catalysed by CDP-diacylglycerol---serine O-phosphatidyltransferase: pssA (KS03_48).
- Phosphatidate <=> CDP-diacylglycerol. CTP + Phosphatidate <=> Diphosphate + CDP-diacylglycerol (R01799, EC 2.7.7.41). Catalysed by phosphatidate cytidylyltransferase: KS03_2240.
- Phosphatidate <=> 1-Acyl-sn-glycerol 3-phosphate. Phosphatidate + CoA <=> 1-Acyl-sn-glycerol 3-phosphate + Acyl-CoA (R02241, EC 2.3.1.51). Catalysed by 1-acyl-sn-glycerol-3-phosphate acyltransferase: KS03_1654.
- Phosphatidylcholine <=> 1,2-Diacyl-sn-glycerol. Phosphatidylcholine + H2O <=> 1,2-Diacyl-sn-glycerol + Choline phosphate (R01312, EC 3.1.4.3). Catalysed by phospholipase C: KS03_3839, KS03_4671, KS03_4896.
- 1,2-Diacyl-sn-glycerol <=> Phosphatidate. ATP + 1,2-Diacyl-sn-glycerol <=> ADP + Phosphatidate (R02240, EC 2.7.1.107). Catalysed by diacylglycerol kinase (ATP): KS03_59.

Name of this pathway: Biosynthesis of secondary metabolites - Burkholderia glumae LMG 2196 = ATCC 33617
KEGG pathway bgu01110
